# Cardiolipin Biosynthesis CL(i-15:0/i-21:0/22:0/i-24:0) (PW558702)

Organism: Mus musculus
Category: Metabolic
Propagated by homology from PW510149

## Description
Cardiolipin (CL) is an important component of the inner mitochondrial membrane where it constitutes about 20% of the total lipid composition. It is essential for the optimal function of numerous enzymes that are involved in mitochondrial energy metabolism (Wikipedia). Cardiolipin biosynthesis occurs mainly in the mitochondria, but there also exists an alternative synthesis route for CDP-diacylglycerol that takes place in the endoplasmic reticulum. This second route may supplement this pathway. All membrane-localized enzymes are coloured dark green in the image. First, dihydroxyacetone phosphate (or glycerone phosphate) from glycolysis is used by the cytosolic enzyme glycerol-3-phosphate dehydrogenase [NAD(+)] to synthesize sn-glycerol 3-phosphate. Second, the mitochondrial outer membrane enzyme glycerol-3-phosphate acyltransferase esterifies an acyl-group to the sn-1 position of sn-glycerol 3-phosphate to form 1-acyl-sn-glycerol 3-phosphate (lysophosphatidic acid or LPA). Third, the enzyme 1-acyl-sn-glycerol-3-phosphate acyltransferase converts LPA into phosphatidic acid (PA or 1,2-diacyl-sn-glycerol 3-phosphate) by esterifying an acyl-group to the sn-2 position of the glycerol backbone. PA is then transferred to the inner mitochondrial membrane to continue cardiolipin synthesis. Fourth, magnesium-dependent phosphatidate cytidylyltransferase catalyzes the conversion of PA into CDP-diacylglycerol. Fifth, CDP-diacylglycerol--glycerol-3-phosphate 3-phosphatidyltransferase synthesizes phosphatidylglycerophosphate (PGP). Sixth, phosphatidylglycerophosphatase and protein-tyrosine phosphatase dephosphorylates PGP to form phosphatidylglycerol (PG). Last, cardiolipin synthase catalyzes the synthesis of cardiolipin by transferring a phosphatidyl group from a second CDP-diacylglycerol to PG. It requires a divalent metal cation cofactor.

## Proteins
Glycerol-3-phosphate dehydrogenase [NAD(+)], cytoplasmic (Gpd1, P13707); Glycerol-3-phosphate dehydrogenase [NAD(+)], cytoplasmic (Gpd1, Q5DTS5); 1-Acyl-sn-glycerol-3-phosphate acyltransferase epsilon (Agpat5, Q9D1E8); 1-acyl-sn-glycerol-3-phosphate acyltransferase epsilon (Agpat5, Q8CGN6); Phosphatidate cytidylyltransferase 2 (Cds2, Q99L43); Phosphatidate cytidylyltransferase 2 (Cds2, Q6NSU1); CDP-diacylglycerol--glycerol-3-phosphate 3-phosphatidyltransferase, mitochondrial (Pgs1, Q8BHF7); CDP-diacylglycerol--glycerol-3-phosphate 3-phosphatidyltransferase, mitochondrial (Pgs1, Q8R4R7); Phosphatidylglycerophosphatase and protein-tyrosine phosphatase 1 (Ptpmt1, Q66GT5); Phosphatidylglycerophosphatase and protein-tyrosine phosphatase 1 (Ptpmt1, Q9D622); Glycerol-3-phosphate acyltransferase; Cardiolipin synthase

## Genes in the diagram
Gpam, Crls1

## Metabolites
CDP-DG(i-15:0/i-21:0); Coenzyme A; Cytidine monophosphate; Cytidine triphosphate; Dihydroxyacetone phosphate; Glycerol 3-phosphate; Hydrogen Ion; Isoheneicosanoyl-CoA; Isopentadecanoyl-CoA; LysoPA(i-15:0/0:0); NAD; NADH; PG(16:0/16:0); Phosphate; Pyrophosphate; Water

## Reactions among these elements
1. Dihydroxyacetone phosphate + NADH => Glycerol 3-phosphate + NAD; catalysed by Glycerol-3-phosphate dehydrogenase [NAD(+)], cytoplasmic (Gpd1)
2. Isopentadecanoyl-CoA + Glycerol 3-phosphate => Coenzyme A + LysoPA(i-15:0/0:0); catalysed by Glycerol-3-phosphate acyltransferase